A KEGG organism pathway
Organism: Humibacter ginsenosidimutans (Prokaryotes > Bacteria > Actinomycetota > Humibacter)
Derived from the reference map by orthology, which does not show that the pathway is active here.
Only part of this genome's gene assignments is listed here. (part 4 of 6)

Further reactions:
trans-Dec-2-enoyl-[acp] <=> Decanoyl-[acp]. Decanoyl-[acp] + NADP+ <=> trans-Dec-2-enoyl-[acp] + NADPH + H+ (R04962, EC 1.3.1.104). Catalysed by enoyl-[acyl-carrier protein] reductase III: FPZ11_10075.
Decanoyl-[acp] + Malonyl-[acyl-carrier protein] <=> 3-Oxododecanoyl-[acp]. Decanoyl-[acp] + Malonyl-[acyl-carrier protein] <=> 3-Oxododecanoyl-[acp] + CO2 + Acyl-carrier protein (R04963, EC 2.3.1.179). Catalysed by 3-oxoacyl-[acyl-carrier-protein] synthase II: FPZ11_03160.
3-Oxododecanoyl-[acp] <=> (3R)-3-Hydroxydodecanoyl-[acyl-carrier protein]. (3R)-3-Hydroxydodecanoyl-[acyl-carrier protein] + NADP+ <=> 3-Oxododecanoyl-[acp] + NADPH + H+ (R04964, EC 1.1.1.100). Catalysed by 3-oxoacyl-[acyl-carrier protein] reductase: FPZ11_15915.
trans-Dodec-2-enoyl-[acp] <=> Dodecanoyl-[acyl-carrier protein]. Dodecanoyl-[acyl-carrier protein] + NADP+ <=> trans-Dodec-2-enoyl-[acp] + NADPH + H+ (R04725, EC 1.3.1.104). Catalysed by enoyl-[acyl-carrier protein] reductase III: FPZ11_10075.
Dodecanoyl-[acyl-carrier protein] + Malonyl-[acyl-carrier protein] <=> 3-Oxotetradecanoyl-[acp]. Dodecanoyl-[acyl-carrier protein] + Malonyl-[acyl-carrier protein] <=> 3-Oxotetradecanoyl-[acp] + CO2 + Acyl-carrier protein (R04726, EC 2.3.1.179). Catalysed by 3-oxoacyl-[acyl-carrier-protein] synthase II: FPZ11_03160.
3-Oxotetradecanoyl-[acp] <=> (3R)-3-Hydroxytetradecanoyl-[acyl-carrier protein]. (3R)-3-Hydroxytetradecanoyl-[acyl-carrier protein] + NADP+ <=> 3-Oxotetradecanoyl-[acp] + NADPH + H+ (R04566, EC 1.1.1.100). Catalysed by 3-oxoacyl-[acyl-carrier protein] reductase: FPZ11_15915.
trans-Tetradec-2-enoyl-[acp] <=> Tetradecanoyl-[acp]. Tetradecanoyl-[acp] + NADP+ <=> trans-Tetradec-2-enoyl-[acp] + NADPH + H+ (R04967, EC 1.3.1.104). Catalysed by enoyl-[acyl-carrier protein] reductase III: FPZ11_10075.
Tetradecanoyl-[acp] + Malonyl-[acyl-carrier protein] <=> 3-Oxohexadecanoyl-[acp]. Tetradecanoyl-[acp] + Malonyl-[acyl-carrier protein] <=> 3-Oxohexadecanoyl-[acp] + CO2 + Acyl-carrier protein (R04968, EC 2.3.1.179). Catalysed by 3-oxoacyl-[acyl-carrier-protein] synthase II: FPZ11_03160.
3-Oxohexadecanoyl-[acp] <=> (3R)-3-Hydroxypalmitoyl-[acyl-carrier protein]. (3R)-3-Hydroxypalmitoyl-[acyl-carrier protein] + NADP+ <=> 3-Oxohexadecanoyl-[acp] + NADPH + H+ (R04543, EC 1.1.1.100). Catalysed by 3-oxoacyl-[acyl-carrier protein] reductase: FPZ11_15915.
trans-Hexadec-2-enoyl-[acp] <=> Hexadecanoyl-[acp]. Hexadecanoyl-[acp] + NADP+ <=> trans-Hexadec-2-enoyl-[acp] + NADPH + H+ (R04970, EC 1.3.1.104). Catalysed by enoyl-[acyl-carrier protein] reductase III: FPZ11_10075.
Propanoyl-CoA <=> (S)-Methylmalonyl-CoA. ATP + Propanoyl-CoA + HCO3- <=> ADP + Orthophosphate + (S)-Methylmalonyl-CoA (R01859, EC 6.4.1.3). Catalysed by acetyl-CoA/propionyl-CoA/long-chain acyl-CoA carboxylase, biotin carboxylase, biotin carboxyl carrier protein: FPZ11_18070; propionyl-CoA/long-chain acyl-CoA carboxylase carboxyl transferase subunit: FPZ11_18110.
Catechol <=> 2-Hydroxymuconate semialdehyde. Catechol + Oxygen <=> 2-Hydroxymuconate semialdehyde (R00816, EC 1.13.11.2). Catalysed by catechol 2,3-dioxygenase: FPZ11_14535; catechol 2,3-dioxygenase: FPZ11_11130.
4-Methylcatechol <=> 2-Hydroxy-5-methyl-cis,cis-muconic semialdehyde. 4-Methylcatechol + Oxygen <=> 2-Hydroxy-5-methyl-cis,cis-muconic semialdehyde (R05295, EC 1.13.11.2). Catalysed by catechol 2,3-dioxygenase: FPZ11_14535; catechol 2,3-dioxygenase: FPZ11_11130.
OPC8-CoA <=> trans-2-Enoyl-OPC8-CoA. OPC8-CoA + FAD <=> trans-2-Enoyl-OPC8-CoA + FADH2 (R07888, EC 1.3.3.6). Catalysed by acyl-CoA oxidase: FPZ11_10725.
3-Oxo-OPC8-CoA <=> OPC6-CoA. OPC6-CoA + Acetyl-CoA <=> CoA + 3-Oxo-OPC8-CoA (R07891, EC 2.3.1.16). Catalysed by acetyl-CoA acyltransferase: FPZ11_02905, FPZ11_17840.
OPC6-CoA <=> trans-2-Enoyl-OPC6-CoA. OPC6-CoA + FAD <=> trans-2-Enoyl-OPC6-CoA + FADH2 (R07892, EC 1.3.3.6). Catalysed by acyl-CoA oxidase: FPZ11_10725.
3-Oxo-OPC6-CoA <=> OPC4-CoA. OPC4-CoA + Acetyl-CoA <=> CoA + 3-Oxo-OPC6-CoA (R07895, EC 2.3.1.16). Catalysed by acetyl-CoA acyltransferase: FPZ11_02905, FPZ11_17840.
OPC4-CoA <=> trans-2-Enoyl-OPC4-CoA. OPC4-CoA + FAD <=> trans-2-Enoyl-OPC4-CoA + FADH2 (R07896, EC 1.3.3.6). Catalysed by acyl-CoA oxidase: FPZ11_10725.
3-Oxo-OPC4-CoA <=> (+)-7-Isojasmonic acid CoA. (+)-7-Isojasmonic acid CoA + Acetyl-CoA <=> CoA + 3-Oxo-OPC4-CoA (R07899, EC 2.3.1.16). Catalysed by acetyl-CoA acyltransferase: FPZ11_02905, FPZ11_17840.
Phosphoenolpyruvate <=> Oxaloacetate. Orthophosphate + Oxaloacetate <=> H2O + Phosphoenolpyruvate + CO2 (R00345, EC 4.1.1.31). Catalysed by phosphoenolpyruvate carboxylase: FPZ11_07160.
Pyruvate <=> Oxaloacetate. ATP + Pyruvate + HCO3- <=> ADP + Orthophosphate + Oxaloacetate (R00344, EC 6.4.1.1). Catalysed by pyruvate carboxylase: FPZ11_01595.
2-Oxoglutarate <=> L-Glutamate. L-Glutamate + NADP+ + H2O <=> 2-Oxoglutarate + Ammonia + NADPH + H+ (R00248, EC 1.4.1.13, 1.4.1.4). Catalysed by glutamate dehydrogenase (NADP+): FPZ11_06750; glutamate synthase (NADPH) large chain: gltB (FPZ11_02520); glutamate synthase (NADPH) small chain: FPZ11_02515.
D-Erythrose 4-phosphate + Glycerone phosphate <=> Sedoheptulose 1,7-bisphosphate. Sedoheptulose 1,7-bisphosphate <=> Glycerone phosphate + D-Erythrose 4-phosphate (R01829, EC 4.1.2.13). Catalysed by fructose-bisphosphate aldolase, class II: fbaA, FPZ11_08655.
5'-Methylthioadenosine <=> S-Methyl-5-thio-D-ribose 1-phosphate. 5'-Methylthioadenosine + Orthophosphate <=> Adenine + S-Methyl-5-thio-D-ribose 1-phosphate (R01402, EC 2.4.2.28). Catalysed by 5'-methylthioadenosine phosphorylase: FPZ11_16420.
Chorismate <=> 2-Amino-2-deoxyisochorismate. 2-Amino-2-deoxyisochorismate + L-Glutamate <=> Chorismate + L-Glutamine (R08956, EC 2.6.1.86). Catalysed by 2-amino-4-deoxychorismate synthase: FPZ11_06840.
Dolichyl phosphate D-mannose + [Protein]-L-serine <=> (Man)1 (Ser/Thr)1. Dolichyl phosphate D-mannose + [Protein]-L-serine <=> Dolichyl phosphate + G13027 (R07620, EC 2.4.1.109). Catalysed by dolichyl-phosphate-mannose-protein mannosyltransferase: FPZ11_06930.
5-Aminopentanoate <=> 5-Oxopentanoate. 5-Aminopentanoate + 2-Oxoglutarate <=> 5-Oxopentanoate + L-Glutamate (R02274, EC 2.6.1.48). Catalysed by 4-aminobutyrate aminotransferase / (S)-3-amino-2-methylpropionate transaminase / 5-aminovalerate transaminase: gabT.
5-Oxopentanoate <=> Glutarate. 5-Oxopentanoate + NAD+ + H2O <=> Glutarate + NADH + H+ (R02401, EC 1.2.1.20). Catalysed by succinate-semialdehyde dehydrogenase / glutarate-semialdehyde dehydrogenase: FPZ11_15460, FPZ11_16540, FPZ11_17710.
Glutaryl-CoA <=> Crotonoyl-CoA. Glutaryl-CoA + Electron-transferring flavoprotein <=> Crotonoyl-CoA + Reduced electron-transferring flavoprotein + CO2 (R02488, EC 1.3.8.6). Catalysed by glutaryl-CoA dehydrogenase: FPZ11_08455, FPZ11_16560, FPZ11_18385.
D-Glycerate <=> 2-Phospho-D-glycerate. D-Glycerate + ATP <=> 2-Phospho-D-glycerate + ADP (R08572, EC 2.7.1.165). Catalysed by glycerate 2-kinase: FPZ11_17050.
2-Phosphoglycolate <=> Glycolate. 2-Phosphoglycolate + H2O <=> Glycolate + Orthophosphate (R01334, EC 3.1.3.18). Catalysed by phosphoglycolate phosphatase: FPZ11_11155, FPZ11_13180.
Glycolate + Oxygen <=> Glyoxylate + Hydrogen peroxide (R00475, EC 1.1.3.15). Catalysed by glycolate dehydrogenase FAD-linked subunit: FPZ11_00435.
Malonyl-[acp] methyl ester <=> 3-Ketoglutaryl-[acp] methyl ester. Malonyl-[acp] methyl ester + Malonyl-[acyl-carrier protein] <=> 3-Ketoglutaryl-[acp] methyl ester + CO2 + Acyl-carrier protein (R10115, EC 2.3.1.179). Catalysed by 3-oxoacyl-[acyl-carrier-protein] synthase II: FPZ11_03160.
3-Ketoglutaryl-[acp] methyl ester <=> 3-Hydroxyglutaryl-[acp] methyl ester. 3-Ketoglutaryl-[acp] methyl ester + NADPH + H+ <=> 3-Hydroxyglutaryl-[acp] methyl ester + NADP+ (R10116, EC 1.1.1.100). Catalysed by 3-oxoacyl-[acyl-carrier protein] reductase: FPZ11_15915.
Glutaryl-[acp] methyl ester <=> 3-Ketopimeloyl-[acp] methyl ester. Glutaryl-[acp] methyl ester + Malonyl-[acyl-carrier protein] <=> 3-Ketopimeloyl-[acp] methyl ester + CO2 + Acyl-carrier protein (R10119, EC 2.3.1.179). Catalysed by 3-oxoacyl-[acyl-carrier-protein] synthase II: FPZ11_03160.
3-Ketopimeloyl-[acp] methyl ester <=> 3-Hydroxypimeloyl-[acp] methyl ester. 3-Ketopimeloyl-[acp] methyl ester + NADPH + H+ <=> 3-Hydroxypimeloyl-[acp] methyl ester + NADP+ (R10120, EC 1.1.1.100). Catalysed by 3-oxoacyl-[acyl-carrier protein] reductase: FPZ11_15915.
2-Methoxy-6-all-trans-polyprenyl-1,4-benzoquinol <=> 5-Methoxy-2-methyl-3-(all-trans-polyprenyl)benzene-1,4-diol. S-Adenosyl-L-methionine + 2-Methoxy-6-all-trans-polyprenyl-1,4-benzoquinol <=> S-Adenosyl-L-homocysteine + 5-Methoxy-2-methyl-3-(all-trans-polyprenyl)benzene-1,4-diol (R09737, EC 2.1.1.201). Catalysed by demethylmenaquinone methyltransferase / 2-methoxy-6-polyprenyl-1,4-benzoquinol methylase: FPZ11_16085.
UDP-glucose <=> UDP-glucuronate. UDP-glucose + H2O + 2 NAD+ <=> UDP-glucuronate + 2 NADH + 2 H+ (R00286, EC 1.1.1.22). Catalysed by UDPglucose 6-dehydrogenase: FPZ11_13895.
Xylitol <=> D-Xylulose. Xylitol + NAD+ <=> D-Xylulose + NADH + H+ (R01896, EC 1.1.1.14). Catalysed by L-iditol 2-dehydrogenase: FPZ11_14665.
D-Xylulose <=> D-Xylulose 5-phosphate. ATP + D-Xylulose <=> ADP + D-Xylulose 5-phosphate (R01639, EC 2.7.1.17). Catalysed by xylulokinase: FPZ11_15380.
trans-Cinnamate <=> cis-3-(3-Carboxyethenyl)-3,5-cyclohexadiene-1,2-diol. trans-Cinnamate + Oxygen + NADH + H+ <=> cis-3-(3-Carboxyethenyl)-3,5-cyclohexadiene-1,2-diol + NAD+ (R06783, EC 1.14.12.19). Catalysed by 3-phenylpropionate/trans-cinnamate dioxygenase ferredoxin reductase component: FPZ11_01200, FPZ11_08220.
trans-3-Hydroxycinnamate <=> trans-2,3-Dihydroxycinnamate. trans-3-Hydroxycinnamate + Oxygen + NADH + H+ <=> trans-2,3-Dihydroxycinnamate + H2O + NAD+ (R06787, EC 1.14.13.127). Catalysed by 3-(3-hydroxy-phenyl)propionate hydroxylase: FPZ11_14550.
p-Tolualdehyde <=> Toluate. p-Tolualdehyde + NADP+ + H2O <=> Toluate + NADPH + H+ (R05289, EC 1.2.1.28). Catalysed by benzaldehyde dehydrogenase (NAD): FPZ11_16165.
2-Methylbenzaldehyde <=> o-Toluate. 2-Methylbenzaldehyde + NADP+ + H2O <=> o-Toluate + NADPH + H+ (R05663, EC 1.2.1.28). Catalysed by benzaldehyde dehydrogenase (NAD): FPZ11_16165.
3-Methylbenzaldehyde <=> m-Methylbenzoate. 3-Methylbenzaldehyde + NADP+ + H2O <=> m-Methylbenzoate + NADPH + H+ (R05664, EC 1.2.1.28). Catalysed by benzaldehyde dehydrogenase (NAD): FPZ11_16165.
Phenylacetic acid <=> Phenylacetyl-CoA. ATP + Phenylacetic acid + CoA <=> AMP + Diphosphate + Phenylacetyl-CoA (R02539, EC 6.2.1.30). Catalysed by phenylacetate-CoA ligase: paaF (FPZ11_09240).
Phenylacetyl-CoA <=> 2-(1,2-Epoxy-1,2-dihydrophenyl)acetyl-CoA. Phenylacetyl-CoA + Oxygen + NADPH + H+ <=> 2-(1,2-Epoxy-1,2-dihydrophenyl)acetyl-CoA + H2O + NADP+ (R09838, EC 1.14.13.149). Catalysed by ring-1,2-phenylacetyl-CoA epoxidase subunit PaaA: paaA (FPZ11_09230); ring-1,2-phenylacetyl-CoA epoxidase subunit PaaC: paaC (FPZ11_09220); ring-1,2-phenylacetyl-CoA epoxidase subunit PaaD: paaJ (FPZ11_09215); ring-1,2-phenylacetyl-CoA epoxidase subunit PaaE: paaK (FPZ11_09210).
2-(1,2-Epoxy-1,2-dihydrophenyl)acetyl-CoA <=> 2-Oxepin-2(3H)-ylideneacetyl-CoA (R09837, EC 5.3.3.18). Catalysed by 2-(1,2-epoxy-1,2-dihydrophenyl)acetyl-CoA isomerase: FPZ11_08730.
3-Oxo-5,6-dehydrosuberyl-CoA <=> 5-Carboxy-2-pentenoyl-CoA. 3-Oxo-5,6-dehydrosuberyl-CoA + CoA <=> 5-Carboxy-2-pentenoyl-CoA + Acetyl-CoA (R09839, EC 2.3.1.223). Catalysed by 2-(1,2-epoxy-1,2-dihydrophenyl)acetyl-CoA isomerase: FPZ11_08730.
(3S)-3-Hydroxyadipyl-CoA <=> 3-Oxoadipyl-CoA. (3S)-3-Hydroxyadipyl-CoA + NAD+ <=> 3-Oxoadipyl-CoA + NADH + H+ (R06941, EC 1.1.1.157). Catalysed by 3-hydroxybutyryl-CoA dehydrogenase: FPZ11_09265.
3-Oxoadipyl-CoA <=> Succinyl-CoA. Succinyl-CoA + Acetyl-CoA <=> CoA + 3-Oxoadipyl-CoA (R00829, EC 2.3.1.16). Catalysed by acetyl-CoA acyltransferase: FPZ11_02905, FPZ11_17840.
L-Galactose <=> L-Galactono-1,4-lactone. L-Galactose + NAD+ <=> L-Galactono-1,4-lactone + NADH + H+ (R07675, EC 1.1.1.122). Catalysed by D-threo-aldose 1-dehydrogenase: FPZ11_17585, FPZ11_17690.
(6Z,9Z,12Z,15Z,18Z,21Z)-Tetracosahexaenoyl-CoA => (2E,6Z,9Z,12Z,15Z,18Z,21Z)-Tetracosaheptaenoyl-CoA. (6Z,9Z,12Z,15Z,18Z,21Z)-Tetracosahexaenoyl-CoA + Oxygen <=> (2E,6Z,9Z,12Z,15Z,18Z,21Z)-Tetracosaheptaenoyl-CoA + Hydrogen peroxide (R07934, EC 1.3.3.6). Catalysed by acyl-CoA oxidase: FPZ11_10725.
(6Z,9Z,12Z,15Z,18Z)-Tetracosapentaenoyl-CoA => (2E,6Z,9Z,12Z,15Z,18Z)-Tetracosahexaenoyl-CoA. (6Z,9Z,12Z,15Z,18Z)-Tetracosapentaenoyl-CoA + Oxygen <=> (2E,6Z,9Z,12Z,15Z,18Z)-Tetracosahexaenoyl-CoA + Hydrogen peroxide (R07950, EC 1.3.3.6). Catalysed by acyl-CoA oxidase: FPZ11_10725.
Indoleglycerol phosphate <=> Indole. Indoleglycerol phosphate <=> Indole + D-Glyceraldehyde 3-phosphate (R02340, EC 4.2.1.20). Catalysed by tryptophan synthase alpha chain: FPZ11_02530; tryptophan synthase beta chain: trpB.
Acetate <=> Acetyl-CoA. ATP + Acetate + CoA <=> AMP + Diphosphate + Acetyl-CoA (R00235, EC 6.2.1.1). Catalysed by acetyl-CoA synthetase: acs (FPZ11_17760).
L-Gulonate <=> L-Gulono-1,4-lactone. L-Gulono-1,4-lactone + H2O <=> L-Gulonate (R02933, EC 3.1.1.17). Catalysed by gluconolactonase: FPZ11_15330.
5,10-Methylenetetrahydrofolate <=> 5-Methyltetrahydrofolate. 5-Methyltetrahydrofolate + NAD+ <=> 5,10-Methylenetetrahydrofolate + NADH + H+ (R07168, EC 1.5.1.54). Catalysed by methylenetetrahydrofolate reductase (NADH): FPZ11_00715.
Pyridoxine phosphate <=> Pyridoxal phosphate. Pyridoxine phosphate + Oxygen <=> Hydrogen peroxide + Pyridoxal phosphate (R00278, EC 1.4.3.5). Catalysed by pyridoxamine 5'-phosphate oxidase: FPZ11_12850.
Thiamin monophosphate <=> Thiamine. Thiamin monophosphate + H2O <=> Thiamine + Orthophosphate (R02135, EC 3.1.3.100). Catalysed by ribosome biogenesis GTPase / thiamine phosphate phosphatase: rsgA (FPZ11_18550).
Amylose <=> Starch (R02110, EC 2.4.1.18). Catalysed by 1,4-alpha-glucan branching enzyme: glgB (FPZ11_04125).
L-Threonine <=> 2-Oxobutanoate. L-Threonine <=> 2-Oxobutanoate + Ammonia (R00996, EC 4.3.1.19). Catalysed by threonine dehydratase: FPZ11_06285.
(Gal)1 (GlcNAc)2 (S)1 <=> (Gal)1 (GlcNAc)1 (S)1. G13074 + H2O <=> G01391 + N-Acetyl-D-glucosamine (R07809, EC 3.2.1.52). Catalysed by hexosaminidase: FPZ11_08780, FPZ11_11610, FPZ11_15510, FPZ11_16865.
(Gal)1 (GlcNAc)2 (S)2 <=> (Gal)1 (GlcNAc)1 (S)1. G13073 + H2O <=> G01391 + N-Acetyl-D-glucosamine 6-sulfate (R07810, EC 3.2.1.52). Catalysed by hexosaminidase: FPZ11_08780, FPZ11_11610, FPZ11_15510, FPZ11_16865.
N-Acetyl-D-mannosamine 6-phosphate <=> N-Acetylneuraminate 9-phosphate. N-Acetylneuraminate 9-phosphate + Orthophosphate <=> N-Acetyl-D-mannosamine 6-phosphate + Phosphoenolpyruvate + H2O (R04435, EC 2.5.1.56). Catalysed by N-acetylneuraminate synthase: FPZ11_09370.
6-Amino-6-deoxyfutalosine <=> Futalosine. 6-Amino-6-deoxyfutalosine + H2O <=> Futalosine + Ammonia (R10695, EC 3.5.4.40). Catalysed by aminodeoxyfutalosine deaminase: FPZ11_05795.
Very-long-chain acyl-CoA <=> Very-long-chain alpha-carboxyacyl-CoA. ATP + Very-long-chain acyl-CoA + HCO3- <=> ADP + Orthophosphate + Very-long-chain alpha-carboxyacyl-CoA (R13256, EC 6.4.1.-). Catalysed by acetyl-CoA/propionyl-CoA/long-chain acyl-CoA carboxylase, biotin carboxylase, biotin carboxyl carrier protein: FPZ11_18070; propionyl-CoA/long-chain acyl-CoA carboxylase carboxyl transferase subunit: FPZ11_18110.
L-Arginine <=> L-Ornithine + Urea. L-Arginine + H2O <=> L-Ornithine + Urea (R00551, EC 3.5.3.1). Catalysed by arginase: FPZ11_18760.
Propanoyl-CoA <=> Propenoyl-CoA. Propanoyl-CoA + Oxygen <=> Propenoyl-CoA + Hydrogen peroxide (R12356, EC 1.3.3.6). Catalysed by acyl-CoA oxidase: FPZ11_10725.
3-Oxopropanoate <=> Acetyl-CoA. 3-Oxopropanoate + CoA + NAD+ <=> Acetyl-CoA + CO2 + NADH + H+ (R00705, EC 1.2.1.18, 1.2.1.27). Catalysed by malonate-semialdehyde dehydrogenase (acetylating) / methylmalonate-semialdehyde dehydrogenase: FPZ11_15640.
3-Oxopropanoate <=> Acetyl-CoA. 3-Oxopropanoate + CoA + NADP+ <=> Acetyl-CoA + CO2 + NADPH + H+ (R00706, EC 1.2.1.18). Catalysed by malonate-semialdehyde dehydrogenase (acetylating) / methylmalonate-semialdehyde dehydrogenase: FPZ11_15640.
2-Hydroxy-5-carboxymethylmuconate semialdehyde <=> 5-Carboxymethyl-2-hydroxymuconate. 2-Hydroxy-5-carboxymethylmuconate semialdehyde + NAD+ + H2O <=> 5-Carboxymethyl-2-hydroxymuconate + NADH + H+ (R04418, EC 1.2.1.60). Catalysed by 5-carboxymethyl-2-hydroxymuconic-semialdehyde dehydrogenase: hpaE (FPZ11_13350).
Ascorbate <=> L-Ascorbate 6-phosphate. Protein N(pi)-phospho-L-histidine + Ascorbate <=> Protein histidine + L-Ascorbate 6-phosphate (R07671, EC 2.7.1.194). Catalysed by ascorbate PTS system EIIA or EIIAB component: FPZ11_18040; ascorbate PTS system EIIB component: FPZ11_18045.
L-Ribulose 5-phosphate <=> D-Xylulose 5-phosphate (R05850, EC 5.1.3.4). Catalysed by L-ribulose-5-phosphate 4-epimerase: FPZ11_17315.
D-Galacturonate <=> D-Tagaturonate (R01983, EC 5.3.1.12). Catalysed by glucuronate isomerase: uxaC.
Acetoacetate <=> (R)-3-Hydroxybutanoate. (R)-3-Hydroxybutanoate + NAD+ <=> Acetoacetate + NADH + H+ (R01361, EC 1.1.1.30). Catalysed by 3-hydroxybutyrate dehydrogenase: FPZ11_00065.
L-Serine <=> Pyruvate. L-Serine <=> Pyruvate + Ammonia (R00220, EC 4.3.1.17, 4.3.1.19). Catalysed by L-serine dehydratase: FPZ11_11525; threonine dehydratase: FPZ11_06285.
UDP-N-acetyl-2-amino-2-deoxy-D-glucuronate <=> UDP-2-acetamido-2-deoxy-alpha-D-ribo-hex-3-uluronate. UDP-N-acetyl-2-amino-2-deoxy-D-glucuronate + NAD+ <=> UDP-2-acetamido-2-deoxy-alpha-D-ribo-hex-3-uluronate + NADH + H+ (R10140, EC 1.1.1.335). Catalysed by UDP-N-acetyl-2-amino-2-deoxyglucuronate dehydrogenase: FPZ11_06520.
1D-myo-Inositol 3-phosphate <=> myo-Inositol. 1D-myo-Inositol 3-phosphate + H2O <=> myo-Inositol + Orthophosphate (R01187, EC 3.1.3.25). Catalysed by myo-inositol-1(or 4)-monophosphatase: FPZ11_16235, FPZ11_16705.
1-Acyl-sn-glycerol 3-phosphate <=> Phosphatidate. Phosphatidate + CoA <=> 1-Acyl-sn-glycerol 3-phosphate + Acyl-CoA (R02241, EC 2.3.1.51). Catalysed by 1-acyl-sn-glycerol-3-phosphate acyltransferase: FPZ11_01620, FPZ11_04395, FPZ11_19095.
Benzaldehyde <=> Benzoate. Benzaldehyde + NAD+ + H2O <=> Benzoate + NADH + H+ (R01419, EC 1.2.1.28). Catalysed by benzaldehyde dehydrogenase (NAD): FPZ11_16165.
Digalacturonate <=> D-Galacturonate. Digalacturonate + H2O <=> 2 D-Galacturonate (R07413, EC 3.2.1.67). Catalysed by galacturan 1,4-alpha-galacturonidase: FPZ11_04855.
Phosphatidate <=> CDP-diacylglycerol. CTP + Phosphatidate <=> Diphosphate + CDP-diacylglycerol (R01799, EC 2.7.7.41). Catalysed by phosphatidate cytidylyltransferase: FPZ11_04165.
L-Arogenate <=> L-Phenylalanine. L-Arogenate <=> L-Phenylalanine + H2O + CO2 (R00691, EC 4.2.1.51). Catalysed by prephenate dehydratase: pheA.
N-Acetyl-D-mannosamine <=> N-Acetylneuraminate. N-Acetylneuraminate + Orthophosphate <=> N-Acetyl-D-mannosamine + Phosphoenolpyruvate + H2O (R01804, EC 2.5.1.56). Catalysed by N-acetylneuraminate synthase: FPZ11_09370.
Sphingosine 1-phosphate <=> Ethanolamine phosphate. Sphingosine 1-phosphate <=> Ethanolamine phosphate + Hexadecenal (R06516, EC 4.1.2.27). Catalysed by sphinganine-1-phosphate aldolase: FPZ11_05955.
Nitrate <=> Nitrite. Nitrate + Hydroquinone <=> Nitrite + Quinone + H2O (R09497, EC 1.7.5.1). Catalysed by nitrate reductase / nitrite oxidoreductase, alpha subunit: FPZ11_03270; nitrate reductase / nitrite oxidoreductase, beta subunit: narH; nitrate reductase gamma subunit: narI.
UDP-alpha-D-galactose <=> UDP-alpha-D-galactofuranose (R00505, EC 5.4.99.9). Catalysed by UDP-galactopyranose mutase: glf (FPZ11_18300).
Hexadecanoic acid <=> Palmitoyl-CoA. ATP + Hexadecanoic acid + CoA <=> AMP + Palmitoyl-CoA + Diphosphate (R01280, EC 6.2.1.3). Catalysed by long-chain-fatty-acid---CoA ligase: FPZ11_01610, FPZ11_07105.
Ubiquinone + NADH + H+ => Ubiquinol + NAD+. Ubiquinone + NADH + H+ + 4 H+ <=> Ubiquinol + NAD+ + 4 H+ (R11945, EC 7.1.1.2). Catalysed by NADH-quinone oxidoreductase subunit A: FPZ11_15175; NADH-quinone oxidoreductase subunit H: FPZ11_15165; NADH-quinone oxidoreductase subunit J: FPZ11_15160; NADH-quinone oxidoreductase subunit N: FPZ11_15140; NAD(P)H-quinone oxidoreductase subunit 4L: FPZ11_15155.
D-Ribose 5-phosphate <=> 5-Phospho-alpha-D-ribose 1-diphosphate. ATP + D-Ribose 5-phosphate <=> AMP + 5-Phospho-alpha-D-ribose 1-diphosphate (R01049, EC 2.7.6.1). Catalysed by ribose-phosphate pyrophosphokinase: FPZ11_06640.
D-Ribose 5-phosphate + D-Glyceraldehyde 3-phosphate + L-Glutamine <=> Pyridoxal phosphate. D-Ribose 5-phosphate + D-Glyceraldehyde 3-phosphate + L-Glutamine <=> Pyridoxal phosphate + L-Glutamate + 3 H2O + Orthophosphate (R10089, EC 4.3.3.6). Catalysed by pyridoxal 5'-phosphate synthase pdxS subunit: pdxS (FPZ11_02825), pdxS (FPZ11_15025); pyridoxal 5'-phosphate synthase pdxT subunit: pdxT (FPZ11_02820), pdxT (FPZ11_15030).
2-Oxoadipate <=> Glutaryl-CoA. 2-Oxoadipate + CoA + NAD+ <=> Glutaryl-CoA + CO2 + NADH + H+ (R01933, EC 1.2.1.-). Catalysed by dihydrolipoyl dehydrogenase: lpdA.
Malonyl-[acyl-carrier protein] + Hexadecanoyl-[acp] <=> 3-Oxostearoyl-[acp]. Hexadecanoyl-[acp] + Malonyl-[acyl-carrier protein] <=> 3-Oxostearoyl-[acp] + Acyl-carrier protein + CO2 (R07762, EC 2.3.1.179). Catalysed by 3-oxoacyl-[acyl-carrier-protein] synthase II: FPZ11_03160.
3-Oxostearoyl-[acp] <=> (3R)-3-Hydroxyoctadecanoyl-[acyl-carrier protein]. 3-Oxostearoyl-[acp] + NADPH + H+ <=> (3R)-3-Hydroxyoctadecanoyl-[acyl-carrier protein] + NADP+ (R07763, EC 1.1.1.100). Catalysed by 3-oxoacyl-[acyl-carrier protein] reductase: FPZ11_15915.
Octanoic acid <=> [Lipoyl-carrier protein E2]-N6-octanoyl-L-lysine. ATP + Octanoic acid + Lipoyl-carrier protein E2 <=> [Lipoyl-carrier protein E2]-N6-octanoyl-L-lysine + AMP + Diphosphate (R12429, EC 6.3.1.20). Catalysed by lipoate---protein ligase: FPZ11_14060.
Retinol <=> Retinal. Retinol + NAD+ <=> Retinal + NADH + H+ (R02124, EC 1.1.1.1). Catalysed by alcohol dehydrogenase, propanol-preferring: FPZ11_13050.
CoA <=> Acyl-carrier protein. CoA + Apo-[acyl-carrier protein] <=> Adenosine 3',5'-bisphosphate + Acyl-carrier protein (R01625, EC 2.7.8.7). Catalysed by holo-[acyl-carrier protein] synthase: FPZ11_09335.
Acetoacetyl-CoA <=> Acetoacetate. Succinyl-CoA + Acetoacetate <=> Succinate + Acetoacetyl-CoA (R00410, EC 2.8.3.5). Catalysed by 3-oxoacid CoA-transferase subunit A: FPZ11_05680, FPZ11_14565; 3-oxoacid CoA-transferase subunit B: FPZ11_00080, FPZ11_05675, FPZ11_14570.
Acetoacetyl-CoA <=> (S)-3-Hydroxybutanoyl-CoA. (S)-3-Hydroxybutanoyl-CoA + NADP+ <=> Acetoacetyl-CoA + NADPH + H+ (R01976, EC 1.1.1.157). Catalysed by 3-hydroxybutyryl-CoA dehydrogenase: FPZ11_09265.
3-Oxopropanoate <=> beta-Alanine. beta-Alanine + 2-Oxoglutarate <=> 3-Oxopropanoate + L-Glutamate (R00908, EC 2.6.1.19, 2.6.1.55). Catalysed by 4-aminobutyrate aminotransferase / (S)-3-amino-2-methylpropionate transaminase / 5-aminovalerate transaminase: gabT; taurine---2-oxoglutarate transaminase: FPZ11_15635.
Propanoyl-CoA <=> Propanoyl phosphate. Propanoyl-CoA + Orthophosphate <=> Propanoyl phosphate + CoA (R00921, EC 2.3.1.8). Catalysed by phosphate acetyltransferase: FPZ11_17250.
Propanoyl-CoA <=> 2-Methylacetoacetyl-CoA. Propanoyl-CoA + Acetyl-CoA <=> CoA + 2-Methylacetoacetyl-CoA (R00927, EC 2.3.1.16). Catalysed by acetyl-CoA acyltransferase: FPZ11_02905, FPZ11_17840.
Propanoyl-CoA <=> Enzyme N6-(S-propyldihydrolipoyl)lysine. Propanoyl-CoA + Enzyme N6-(dihydrolipoyl)lysine <=> CoA + Enzyme N6-(S-propyldihydrolipoyl)lysine (R10998, EC 2.3.1.168). Catalysed by 2-oxoisovalerate dehydrogenase E2 component (dihydrolipoyl transacylase): FPZ11_00520, FPZ11_09165, FPZ11_12200.
Fumarate <=> L-Aspartate. L-Aspartate <=> Fumarate + Ammonia (R00490, EC 4.3.1.1). Catalysed by aspartate ammonia-lyase: FPZ11_00420.
L-Glutamate <=> L-Glutamine. L-Glutamine + H2O <=> L-Glutamate + Ammonia (R00256, EC 3.5.1.2, 6.3.5.5). Catalysed by carbamoyl-phosphate synthase large subunit: carB; carbamoyl-phosphate synthase small subunit: carA; phosphoribosylformylglycinamidine synthase subunit PurQ / glutaminase: purQ.
L-Glutamate <=> D-Glutamate (R00260, EC 5.1.1.3). Catalysed by glutamate racemase: FPZ11_05510.
2-Oxoglutarate <=> L-Glutamate. 2 L-Glutamate + NADP+ <=> L-Glutamine + 2-Oxoglutarate + NADPH + H+ (R00114, EC 1.4.1.13). Catalysed by glutamate synthase (NADPH) large chain: gltB; glutamate synthase (NADPH) small chain: FPZ11_02515.
L-Glutamate <=> (S)-1-Pyrroline-5-carboxylate. (S)-1-Pyrroline-5-carboxylate + NAD+ + 2 H2O <=> L-Glutamate + NADH + H+ (R00707, EC 1.2.1.88). Catalysed by RHH-type transcriptional regulator, proline utilization regulon repressor / proline dehydrogenase / delta 1-pyrroline-5-carboxylate dehydrogenase: FPZ11_13830.
L-erythro-4-Hydroxyglutamate <=> L-1-Pyrroline-3-hydroxy-5-carboxylate. L-1-Pyrroline-3-hydroxy-5-carboxylate + NAD+ + 2 H2O <=> L-erythro-4-Hydroxyglutamate + NADH + H+ (R04444, EC 1.2.1.88). Catalysed by RHH-type transcriptional regulator, proline utilization regulon repressor / proline dehydrogenase / delta 1-pyrroline-5-carboxylate dehydrogenase: FPZ11_13830.
L-erythro-4-Hydroxyglutamate <=> L-1-Pyrroline-3-hydroxy-5-carboxylate. L-1-Pyrroline-3-hydroxy-5-carboxylate + NADP+ + 2 H2O <=> L-erythro-4-Hydroxyglutamate + NADPH + H+ (R04445, EC 1.2.1.88). Catalysed by RHH-type transcriptional regulator, proline utilization regulon repressor / proline dehydrogenase / delta 1-pyrroline-5-carboxylate dehydrogenase: FPZ11_13830.
L-erythro-4-Hydroxyglutamate <=> L-4-Hydroxyglutamate semialdehyde. L-erythro-4-Hydroxyglutamate + NADH + H+ <=> L-4-Hydroxyglutamate semialdehyde + NAD+ + H2O (R05051, EC 1.2.1.88). Catalysed by RHH-type transcriptional regulator, proline utilization regulon repressor / proline dehydrogenase / delta 1-pyrroline-5-carboxylate dehydrogenase: FPZ11_13830.
Glyoxylate <=> Glycolate. Glycolate + Acceptor <=> Glyoxylate + Reduced acceptor (R00476, EC 1.1.99.14). Catalysed by glycolate dehydrogenase FAD-linked subunit: FPZ11_00435.
Pyridoxine <=> Pyridoxine phosphate. ATP + Pyridoxine <=> ADP + Pyridoxine phosphate (R01909, EC 2.7.1.35). Catalysed by pyridoxine kinase: pdxY (FPZ11_02830).
Glycine <=> L-2-Amino-3-oxobutanoic acid. Acetyl-CoA + Glycine <=> CoA + L-2-Amino-3-oxobutanoic acid (R00371, EC 2.3.1.29). Catalysed by glycine C-acetyltransferase: FPZ11_11920.
Glycine <=> L-Threonine. L-Threonine <=> Glycine + Acetaldehyde (R00751, EC 4.1.2.48). Catalysed by threonine aldolase: FPZ11_11510.
(S)-Lactate <=> Acetate. (S)-Lactate + Oxygen <=> Acetate + CO2 + H2O (R00319, EC 1.13.12.4). Catalysed by lactate 2-monooxygenase: FPZ11_13795.
Acetate <=> Acetyl adenylate. ATP + Acetate <=> Diphosphate + Acetyl adenylate (R00316, EC 6.2.1.1). Catalysed by acetyl-CoA synthetase: acs.
Acetyl adenylate <=> Acetyl-CoA. Acetyl adenylate + CoA <=> AMP + Acetyl-CoA (R00236, EC 6.2.1.1). Catalysed by acetyl-CoA synthetase: acs.
Pyruvate <=> Acetyl-CoA. Pyruvate + CoA + NAD+ <=> Acetyl-CoA + CO2 + NADH + H+ (R00209, EC 1.2.1.104). Catalysed by pyruvate dehydrogenase E1 component subunit alpha: pdhA (FPZ11_17170); pyruvate dehydrogenase E1 component subunit beta: FPZ11_17165; pyruvate dehydrogenase E1 component: aceE (FPZ11_03135); dihydrolipoyl dehydrogenase: lpdA; pyruvate dehydrogenase E2 component (dihydrolipoyllysine-residue acetyltransferase): sucB (FPZ11_03020), FPZ11_17160.
Pyruvate <=> L-Cysteine. L-Cysteine + H2O <=> Hydrogen sulfide + Pyruvate + Ammonia (R00782, EC 4.4.1.13). Catalysed by cysteine-S-conjugate beta-lyase: FPZ11_09120, FPZ11_11435.
L-Cystine <=> Thiocysteine. L-Cystine + H2O <=> Pyruvate + Ammonia + Thiocysteine (R02408, EC 4.4.1.13). Catalysed by cysteine-S-conjugate beta-lyase: FPZ11_09120, FPZ11_11435.
D-Alanine <=> D-Alanyl-D-alanine. ATP + 2 D-Alanine <=> ADP + Orthophosphate + D-Alanyl-D-alanine (R01150, EC 6.3.2.4). Catalysed by D-alanine-D-alanine ligase: FPZ11_04385, FPZ11_12845.
Pyruvate <=> Mercaptopyruvate. Mercaptopyruvate + Thioredoxin <=> Hydrogen sulfide + Pyruvate + Thioredoxin disulfide (R03105, EC 2.8.1.2). Catalysed by thiosulfate/3-mercaptopyruvate sulfurtransferase: FPZ11_02880, FPZ11_03320, FPZ11_07000.
Pyruvate <=> Acetate. Pyruvate + Ubiquinone + H2O <=> Acetate + Ubiquinol + CO2 (R03145, EC 1.2.5.1). Catalysed by pyruvate dehydrogenase (quinone): FPZ11_10590.
L-Cysteine + [Enzyme]-cysteine <=> [Enzyme]-S-sulfanylcysteine. [Enzyme]-cysteine + L-Cysteine <=> [Enzyme]-S-sulfanylcysteine + L-Alanine (R07460, EC 2.8.1.7). Catalysed by cysteine desulfurase: FPZ11_04100.
3-Sulfino-L-alanine <=> Hypotaurine. 3-Sulfino-L-alanine <=> Hypotaurine + CO2 (R02466, EC 4.1.1.15). Catalysed by glutamate decarboxylase: FPZ11_11145.
Taurine <=> L-Cysteate. L-Cysteate <=> Taurine + CO2 (R01682, EC 4.1.1.15). Catalysed by glutamate decarboxylase: FPZ11_11145.
Taurine <=> Sulfoacetaldehyde. Taurine + 2-Oxoglutarate <=> Sulfoacetaldehyde + L-Glutamate (R01684, EC 2.6.1.55). Catalysed by taurine---2-oxoglutarate transaminase: FPZ11_15635.
Phosphoenolpyruvate <=> Pyruvate. Nucleoside triphosphate + Pyruvate <=> NDP + Phosphoenolpyruvate (R02320, EC 2.7.1.40). Catalysed by pyruvate kinase: pyk.
Enolpyruvoyl-2-diphospho-5'-guanosine <=> Dehydro coenzyme F420-0. Enolpyruvoyl-2-diphospho-5'-guanosine + 7,8-Didemethyl-8-hydroxy-5-deazariboflavin <=> GMP + Dehydro coenzyme F420-0 (R12648, EC 2.7.8.28). Catalysed by LPPG:FO 2-phospho-L-lactate transferase: FPZ11_07335.
Oxaloacetate <=> L-Aspartate. L-Aspartate + H2O + Oxygen <=> Oxaloacetate + Ammonia + Hydrogen peroxide (R00357, EC 1.4.3.16). Catalysed by L-aspartate oxidase: nadB.
2-Oxoglutarate <=> Succinyl-CoA. 2-Oxoglutarate + CoA + NAD+ <=> Succinyl-CoA + CO2 + NADH + H+ (R08549, EC 1.2.1.105). Catalysed by dihydrolipoyl dehydrogenase: lpdA; multifunctional 2-oxoglutarate metabolism enzyme: FPZ11_18570.
D-Glutamate <=> D-Glutamine. D-Glutamine + H2O <=> D-Glutamate + Ammonia (R01579, EC 3.5.1.2). Catalysed by phosphoribosylformylglycinamidine synthase subunit PurQ / glutaminase: purQ.
Succinate semialdehyde <=> 2,4-Dihydroxyhept-2-enedioate. Succinate semialdehyde + Pyruvate <=> 2,4-Dihydroxyhept-2-enedioate (R01647, EC 4.1.2.52). Catalysed by 4-hydroxy-2-oxoheptanedioate aldolase: FPZ11_13335.
2-Hydroxy-6-oxoocta-2,4,7-trienoate <=> 3-Vinylcatechol. 3-Vinylcatechol + Oxygen <=> 2-Hydroxy-6-oxoocta-2,4,7-trienoate (R05404, EC 1.13.11.2). Catalysed by catechol 2,3-dioxygenase: FPZ11_14535; catechol 2,3-dioxygenase: FPZ11_11130.
(S)-3-Hydroxyisobutyrate <=> (S)-Methylmalonate semialdehyde. (S)-3-Hydroxyisobutyrate + NAD+ <=> (S)-Methylmalonate semialdehyde + NADH + H+ (R05066, EC 1.1.1.31). Catalysed by 3-hydroxyisobutyrate dehydrogenase: FPZ11_00185.
(S)-Methylmalonate semialdehyde <=> Propanoyl-CoA. (S)-Methylmalonate semialdehyde + CoA + NAD+ <=> Propanoyl-CoA + CO2 + NADH + H+ (R00935, EC 1.2.1.27). Catalysed by malonate-semialdehyde dehydrogenase (acetylating) / methylmalonate-semialdehyde dehydrogenase: FPZ11_15640.
(S)-Methylmalonate semialdehyde <=> L-3-Aminoisobutanoate. L-3-Aminoisobutanoate + 2-Oxoglutarate <=> (S)-Methylmalonate semialdehyde + L-Glutamate (R04188, EC 2.6.1.22). Catalysed by 4-aminobutyrate aminotransferase / (S)-3-amino-2-methylpropionate transaminase / 5-aminovalerate transaminase: gabT.

The pathway described above: Metabolic pathways - Humibacter ginsenosidimutans
KEGG pathway huw01100
